Folate biosynthesis in Limosilactobacillus reuteri
Subsystem of Lactobacillus reuteri strain I49 (Tjmoutinho/Lactobacillus), a genome-scale metabolic model of Limosilactobacillus reuteri. It holds 10 reactions and 6 genes.
The model file names no subsystems; reactions are grouped by the subsystem or pathway that their identifiers have in BiGG, VMH, KEGG or MetaCyc, so a group may be only a fragment of its pathway.

- Dihydroneopterin <=> Glycolaldehyde + 6-hydroxymethyl dihydropterin in the cytosol. 2-amino-4-hydroxy-6-(D-erythro-1,2,3-trihydroxypropyl)-7,8-dihydropteridine glycolaldehyde-lyase (EC 4.1.2.25), encoded by 1598_._349_._peg_._1766.
- ATP + 6-hydroxymethyl dihydropterin <=> AMP + H+ + 2-Amino-4-hydroxy-6-hydroxymethyl-7-8-dihydropteridinediphosphate in the cytosol. ATP:2-amino-4-hydroxy-6-hydroxymethyl-7,8-dihydropteridine 6'-pyrophosphotransferase (EC 2.7.6.3), encoded by 1598_._349_._peg_._1767.
- ABEE + 2-Amino-4-hydroxy-6-hydroxymethyl-7-8-dihydropteridinediphosphate => PPi + H+ + Dihydropteroate in the cytosol. 2-amino-4-hydroxy-6-hydroxymethyl-7,8-dihydropteridine-diphosphate:4-aminobenzoate 2-amino-4-hydroxydihydropteridine-6-methenyltransferase (EC 2.5.1.15), encoded by 1598_._349_._peg_._1771.
- ABEE + 6-hydroxymethyl dihydropterin <=> H2O + Dihydropteroate in the cytosol. 2-amino-4-hydroxy-6-hydroxymethyl-7,8-dihydropteridine:4-aminobenzoate 2-amino-4-hydroxydihydropteridine-6-methenyltransferase (EC 2.5.1.15), encoded by 1598_._349_._peg_._1771.
- ATP + L-Glutamate + Dihydropteroate => ADP + Phosphate + H+ + Dihydrofolate in the cytosol. 7,8-dihydropteroate:L-glutamate ligase (ADP-forming) (EC 6.3.2.12, 6.3.2.17), encoded by (1598_._349_._peg_._1769 or 1598_._349_._peg_._528) and (1598_._349_._peg_._1769 or 1598_._349_._peg_._528).
- H2O + GTP => Formamidopyrimidine nucleoside triphosphate in the cytosol. GTP 8,9-hydrolase (EC 3.5.4.16), encoded by 1598_._349_._peg_._1768.
- H2O + Formamidopyrimidine nucleoside triphosphate <=> Formate + H+ + 2,5-Diaminopyrimidine nucleoside triphosphate in the cytosol. formamidopyrimidine nucleoside triphosphate amidohydrolase (EC 3.5.4.16), encoded by 1598_._349_._peg_._1768.
- 2,5-Diaminopyrimidine nucleoside triphosphate <=> 2,5-Diamino-6-(5'-triphosphoryl-3',4'-trihydroxy-2'-oxopentyl)- amino-4-oxopyrimidine in the cytosol. 2,5-Diaminopyrimidine nucleoside triphosphate mutase (EC 3.5.4.16), encoded by 1598_._349_._peg_._1768.
- 2,5-Diamino-6-(5'-triphosphoryl-3',4'-trihydroxy-2'-oxopentyl)- amino-4-oxopyrimidine => H2O + 7,8-Dihydroneopterin 3'-triphosphate in the cytosol. 2-Amino-4-hydroxy-6-(erythro-1,2,3-trihydroxypropyl) dihydropteridine triphosphate hydrolase (EC 3.5.4.16), encoded by 1598_._349_._peg_._1768.
- ATP + L-Glutamate + Tetrahydrofolate => ADP + Phosphate + H+ + THF-L-glutamate in the cytosol. Tetrahydrofolate:L-glutamate gamma-ligase (ADP-forming) (EC 6.3.2.17), encoded by (1598_._349_._peg_._1769 or 1598_._349_._peg_._528) and (1598_._349_._peg_._1769 or 1598_._349_._peg_._528).